Pyruvate metabolism in Escherichia coli O104 H4 str 11 02281
Subsystem of AGORA2 Escherichia coli O104 H4 str 11 02281, a genome-scale metabolic model of Escherichia coli O104 H4 str 11 02281, version 2.01. It holds 35 reactions and 71 genes.

reaction | equation | compartment | EC | gene rule | PMID
L-Citramalyl-CoA hydro-lyase | (3S)-citramalyl-CoA(5-) <=> Water + itaconyl-CoA(5-) | cytosol | - | BAE61_RS09045 | -
aldehyde dehydrogenase (aminoacetaldehyde, nad[c]) | Aminoacetaldehyde + Water + Nicotinamide adenine dinucleotide <=> Glycine + 2 proton + Nicotinamide adenine dinucleotide - reduced | cytosol | 1.2.1.3 | WP_000153502.1 or WP_001075711.1 or WP_000115944.1 or WP_000183978.1 | -
(R)-Acetoin racemase | (R)-Acetoin <=> (S)-Acetoin | cytosol | - | WP_000816280.1 or BAE61_RS06915 | -
2-Oxogluterate synthase | Carbon dioxide + Nicotinamide adenine dinucleotide - reduced + Succinyl-CoA => 2-Oxoglutarate + Coenzyme A + Nicotinamide adenine dinucleotide | cytosol | 1.2.4.2, 1.8.1.4, 2.3.1.61 | BAE61_RS20280 or BAE61_RS20285 | -
alcohol dehydrogenase (glycerol) | D-Glyceraldehyde + proton + Nicotinamide adenine dinucleotide - reduced <=> Glycerol + Nicotinamide adenine dinucleotide | cytosol | 1.1.1.1 | (BAE61_RS08185 or BAE61_RS09545 or BAE61_RS18375 or BAE61_RS10960 or WP_000737352.1 or BAE61_RS13305 or BAE61_RS28775 or WP_001386983.1 or WP_000061766.1 or BAE61_RS15670) or WP_001058807.1 | -
Alcohol Dehydrogenase (L-Lactaldehyde) | (S)-lactaldehyde + Nicotinamide adenine dinucleotide => proton + methylglyoxal + Nicotinamide adenine dinucleotide - reduced | cytosol | 1.1.1.21, 1.1.1.6 | WP_001058807.1 | -
Lactoylglutathione Lyase | Reduced glutathione + methylglyoxal => (R)-S-lactoylglutathionate(1-) | cytosol | 4.4.1.5 | WP_001237796.1 or BAE61_RS12095 | -
Hydroxyacylglutathione Hydrolase | Water + (R)-S-lactoylglutathionate(1-) => Reduced glutathione + proton + D-lactate | cytosol | 3.1.2.6 | BAE61_RS17690 or WP_001052751.1 | -
D-Lactate dehydrogenase irreversible | 2 Ferricytochrome c + D-lactate => 2 Ferrocytochrome C + 2 proton + Pyruvate | cytosol | 1.1.2.4, 1.1.2.5 | WP_000097390.1 or BAE61_RS10490 or BAE61_RS26355 | -
2-aceto-2-hydroxybutanoate synthase | 2-Oxobutanoate + proton + Pyruvate => (S)-2-Aceto-2-hydroxybutanoate + Carbon dioxide | cytosol | 2.2.1.6 | WP_000168480.1 or WP_001387298.1 | -
4-hydroxy-2-oxohexanoate pyruvate-lyase (propanal-forming) | Propanal + Pyruvate <=> 4-Hydroxy-2-oxohexanoate | cytosol | - | BAE61_RS18505 or WP_001013499.1 | -
D-Lactate Dehydrogenase | D-lactate + Nicotinamide adenine dinucleotide <=> proton + Nicotinamide adenine dinucleotide - reduced + Pyruvate | cytosol | 1.1.1.28 | (WP_000097390.1 or BAE61_RS10490 or BAE61_RS26355) or (BAE61_RS26355 or WP_000097390.1 or BAE61_RS10490) | -
pyruvate formate lyase | Coenzyme A + Pyruvate => Acetyl-CoA + Formate | cytosol | 2.3.1.54 | (BAE61_RS05615 or BAE61_RS13725 or BAE61_RS21145) or (BAE61_RS21550 or BAE61_RS21150 or BAE61_RS13730) | -
acetaldehyde dehydrogenase (acetylating) | Acetaldehyde + Coenzyme A + Nicotinamide adenine dinucleotide <=> Acetyl-CoA + proton + Nicotinamide adenine dinucleotide - reduced | cytosol | 1.2.1.10 | WP_000044314.1 or BAE61_RS09545 or BAE61_RS01700 | -
Acetyl-CoA:carbon-dioxide ligase (ADP-forming) | Acetyl-CoA + Carboxybiotin-carboxyl-carrier protein => Holocarboxylase (biotin covalent bound to Lys residue of apoC) + Malonyl-CoA | cytosol | 6.4.1.2 | BAE61_RS17535 and BAE61_RS27260 | -
Pyruvate-flavodoxin oxidoreductase (EC 1.2.7.-) | Acetyl-CoA + Carbon dioxide + Reduced ferredoxin <=> Coenzyme A + Oxidized ferredoxin + proton + Pyruvate | cytosol | 1.2.7.1 | BAE61_RS10475 | -
pyruvate oxidase | Water + Pyruvate + Ubiquinone-8 => Acetate + Carbon dioxide + Ubiquinol-8 | cytosol | 1.2.2.2 | BAE61_RS21390 | -
acetate kinase | Acetate + ATP <=> Acetyl phosphate + ADP | cytosol | 2.7.2.1 | (BAE61_RS05620 or WP_000095707.1 or BAE61_RS27160) or BAE61_RS05620 | -
acylphosphatase (2) | Acetyl phosphate + Water => Acetate + proton + hydrogenphosphate | cytosol | 3.6.1.7 | BAE61_RS21900 | -
Pyrophosphate:acetate phosphotransferase | Acetate + Diphosphate => Acetyl phosphate + hydrogenphosphate | cytosol | - | BAE61_RS18340 or WP_000855388.1 or BAE61_RS19345 or WP_000661649.1 | -
phosphotransacetylase | Acetyl-CoA + hydrogenphosphate <=> Acetyl phosphate + Coenzyme A | cytosol | 2.3.1.8 | WP_000086722.1 or BAE61_RS27165 | -
pyruvate oxidase | proton + O2 + hydrogenphosphate + Pyruvate => Acetyl phosphate + Carbon dioxide + Hydrogen peroxide | cytosol | 1.2.3.3 | WP_000815352.1 | -
Formate-hydrogen lyase | Formate + proton => Carbon dioxide + Hydrogen | cytosol | 1.2.1.2, 1.12.1.2 | - | -
D-lactate dehydrogenase | D-lactate + Ubiquinone-8 => Pyruvate + Ubiquinol-8 | cytosol | 1.1.2.4 | BAE61_RS26355 or BAE61_RS10490 or WP_000097390.1 | -
Lactaldehyde Dehydrogenase | Water + (S)-lactaldehyde + Nicotinamide adenine dinucleotide => 2 proton + L-lactate + Nicotinamide adenine dinucleotide - reduced | cytosol | 1.2.1.22 | BAE61_RS08180 or BAE61_RS10640 | -
S lactate acetaldehyde lyase formate forming | L-lactate => Acetaldehyde + Formate | cytosol | - | BAE61_RS16495 | -
L-Lactate dehydrogenase, irreversible | 2 Ferricytochrome c + L-lactate => 2 Ferrocytochrome C + 2 proton + Pyruvate | cytosol | - | BAE61_RS08290 | -
L-Lactate dehydrogenase (ubiquinone) | L-lactate + Ubiquinone-8 => Pyruvate + Ubiquinol-8 | cytosol | 1.1.2.3 | BAE61_RS08290 | -
L-Lactate dehydrogenase (menaquinone) | L-lactate + Menaquinone 8 => Menaquinol 8 + Pyruvate | cytosol | 1.1.2.3 | BAE61_RS08290 | -
Lactaldehyde reductase (glycolaldehyde) | glycolaldehyde + proton + Nicotinamide adenine dinucleotide - reduced <=> 1,2-Ethanediol + Nicotinamide adenine dinucleotide | cytosol | - | BAE61_RS03430 or WP_000013588.1 | -
Malic Enzyme (NADP) | L-malate + Nicotinamide adenine dinucleotide phosphate => Carbon dioxide + Nicotinamide adenine dinucleotide phosphate - reduced + Pyruvate | cytosol | 1.1.1.40 | WP_000342642.1 or BAE61_RS01740 | -
Dihydroxyacetone phosphotransferase | glycerone + Phosphoenolpyruvate => Dihydroxyacetone phosphate + Pyruvate | cytosol | 2.7.1.121 | BAE61_RS01110 or BAE61_RS01110 or BAE61_RS01110 or BAE61_RS01115 or BAE61_RS01110 or BAE61_RS01120 | -
Methylglyoxal Synthase | Dihydroxyacetone phosphate => methylglyoxal + hydrogenphosphate | cytosol | 4.2.3.3 | BAE61_RS21870 or WP_001386685.1 | -
phosphoenolpyruvate carboxylase | Carbon dioxide + Water + Phosphoenolpyruvate => proton + Oxaloacetate + hydrogenphosphate | cytosol | 4.1.1.31 | BAE61_RS13750 or WP_001005579.1 | -
Pyrophosphate:oxaloacetate carboxy-lyase (transphosphorylating) | Oxaloacetate + Diphosphate => Carbon dioxide + Phosphoenolpyruvate + hydrogenphosphate | cytosol | - | BAE61_RS04100 or WP_000122080.1 | -

Genes: BAE61_RS09045, WP_000153502.1, WP_001075711.1, WP_000115944.1, WP_000183978.1, WP_000044314.1, BAE61_RS09545, BAE61_RS01700, BAE61_RS17535, BAE61_RS27260, WP_000168480.1, WP_001387298.1, BAE61_RS05620, WP_000095707.1, BAE61_RS27160, WP_000816280.1, BAE61_RS06915, BAE61_RS21900, BAE61_RS20280, BAE61_RS20285, BAE61_RS08185, BAE61_RS18375, BAE61_RS10960, WP_000737352.1, BAE61_RS13305, BAE61_RS28775, WP_001386983.1, WP_000061766.1, BAE61_RS15670, WP_001058807.1, BAE61_RS01110, BAE61_RS01115, BAE61_RS01120, WP_000097390.1, BAE61_RS10490, BAE61_RS26355, BAE61_RS17690, WP_001052751.1, BAE61_RS18505, WP_001013499.1, BAE61_RS16495, BAE61_RS08180, BAE61_RS10640, BAE61_RS03430, WP_000013588.1, WP_001237796.1, BAE61_RS12095, BAE61_RS08290, WP_000342642.1, BAE61_RS01740, BAE61_RS21870, WP_001386685.1, BAE61_RS05615, BAE61_RS13725, BAE61_RS21145, BAE61_RS21550, BAE61_RS21150, BAE61_RS13730, BAE61_RS10475, BAE61_RS21390, BAE61_RS13750, WP_001005579.1, BAE61_RS18340, WP_000855388.1, BAE61_RS19345, WP_000661649.1, BAE61_RS04100, WP_000122080.1, WP_000086722.1, BAE61_RS27165, WP_000815352.1